One subsystem of Halomonas_elongata_ModelV2 (EnuhBlaise/Halomonas-elongata-Genome-Scale-Model), a genome-scale metabolic model of Halomonas elongata: 3 reactions and 5 genes.
The model file names no subsystems; reactions are grouped by the subsystem or pathway that their identifiers have in BiGG, VMH, KEGG or MetaCyc, so a group may be only a fragment of its pathway.

reaction | equation | compartment | EC | gene rule | PMID
Aminoacetaldehyde oxidation | Aminoacetaldehyde + H2O + NAD+ => Glycine + 2 H+ + NADH | cytosol | - | fig_6666666_879901_peg_1438 or fig_6666666_879901_peg_957 | -
Sulfite reductase (ferredoxin dependent) | 8 H+ + Sulfite + 3 Ferredoxin (reduced form 4:2) => 3 H2O + Hydrogen sulfide + 3 Ferredoxin (oxidized form 4:2) | cytosol | - | fig_6666666_879901_peg_2468 | -
Sulfite reductase (NADPH2) | 5 H+ + 3 NADPH + Sulfite => 3 H2O + Hydrogen sulfide + 3 NADP+ | cytosol | 1.8.1.2 | fig_6666666_879901_peg_2468 or (fig_6666666_879901_peg_2090 and fig_6666666_879901_peg_221) | -

Subsystem: Sulfur metabolism